A KEGG organism pathway
Organism: Duncaniella sp. B8 (Prokaryotes > Bacteria > Bacteroidota > Duncaniella)
Genes are placed on KEGG's reference pathway by orthology. The organism may not use every step.

Reaction sequence 1
(1) Pyruvate => (S)-2-Acetolactate. (S)-2-Acetolactate + CO2 <=> 2 Pyruvate (R00226, EC 2.2.1.6). Catalysed by acetolactate synthase I/II/III large subunit: ilvB (FDZ78_09480); acetolactate synthase I/III small subunit: ilvN (FDZ78_09475).
(2) (S)-2-Acetolactate <=> 3-Hydroxy-3-methyl-2-oxobutanoic acid (R05071, EC 1.1.1.86). Catalysed by ketol-acid reductoisomerase: ilvC (FDZ78_09465).
(3) 3-Hydroxy-3-methyl-2-oxobutanoic acid => (R)-2,3-Dihydroxy-3-methylbutanoate. (R)-2,3-Dihydroxy-3-methylbutanoate + NADP+ <=> 3-Hydroxy-3-methyl-2-oxobutanoic acid + NADPH + H+ (R04440, EC 1.1.1.86). Catalysed by ketol-acid reductoisomerase: ilvC.
  Alternative to steps 2-3: (S)-2-Acetolactate => (R)-2,3-Dihydroxy-3-methylbutanoate. (R)-2,3-Dihydroxy-3-methylbutanoate + NADP+ <=> (S)-2-Acetolactate + NADPH + H+ (R04439, EC 1.1.1.86). Catalysed by ketol-acid reductoisomerase: ilvC.
(4) (R)-2,3-Dihydroxy-3-methylbutanoate => 3-Methyl-2-oxobutanoic acid. (R)-2,3-Dihydroxy-3-methylbutanoate <=> 3-Methyl-2-oxobutanoic acid + H2O (R04441, EC 4.2.1.9). Catalysed by dihydroxy-acid dehydratase: ilvD (FDZ78_09485).
(5) 3-Methyl-2-oxobutanoic acid <=> L-Valine. L-Valine + 2-Oxoglutarate <=> 3-Methyl-2-oxobutanoic acid + L-Glutamate (R01214, EC 2.6.1.42). Catalysed by branched-chain amino acid aminotransferase: FDZ78_04260.
(6) New starting compound: 2-Oxobutanoate => (S)-2-Aceto-2-hydroxybutanoate. Pyruvate + 2-Oxobutanoate <=> (S)-2-Aceto-2-hydroxybutanoate + CO2 (R08648, EC 2.2.1.6). Catalysed by acetolactate synthase I/II/III large subunit: ilvB; acetolactate synthase I/III small subunit: ilvN.
(7) (S)-2-Aceto-2-hydroxybutanoate <=> (R)-3-Hydroxy-3-methyl-2-oxopentanoate (R05069, EC 1.1.1.86). Catalysed by ketol-acid reductoisomerase: ilvC.
(8) (R)-3-Hydroxy-3-methyl-2-oxopentanoate => (R)-2,3-Dihydroxy-3-methylpentanoate. (R)-2,3-Dihydroxy-3-methylpentanoate + NADP+ <=> (R)-3-Hydroxy-3-methyl-2-oxopentanoate + NADPH + H+ (R05068, EC 1.1.1.86). Catalysed by ketol-acid reductoisomerase: ilvC.
(9) (R)-2,3-Dihydroxy-3-methylpentanoate => (S)-3-Methyl-2-oxopentanoic acid. (R)-2,3-Dihydroxy-3-methylpentanoate <=> (S)-3-Methyl-2-oxopentanoic acid + H2O (R05070, EC 4.2.1.9). Catalysed by dihydroxy-acid dehydratase: ilvD.
(10) (S)-3-Methyl-2-oxopentanoic acid <=> L-Isoleucine. L-Isoleucine + 2-Oxoglutarate <=> (S)-3-Methyl-2-oxopentanoic acid + L-Glutamate (R02199, EC 2.6.1.42). Catalysed by branched-chain amino acid aminotransferase: FDZ78_04260.

Reaction sequence 2
(1) 5-Phospho-alpha-D-ribose 1-diphosphate => 1-(5-Phospho-D-ribosyl)-ATP. 1-(5-Phospho-D-ribosyl)-ATP + Diphosphate <=> ATP + 5-Phospho-alpha-D-ribose 1-diphosphate (R01071, EC 2.4.2.17). Catalysed by ATP phosphoribosyltransferase: FDZ78_11480.
(2) 1-(5-Phospho-D-ribosyl)-ATP => Phosphoribosyl-AMP. 1-(5-Phospho-D-ribosyl)-ATP + H2O <=> Phosphoribosyl-AMP + Diphosphate (R04035, EC 3.6.1.31). Catalysed by phosphoribosyl-AMP cyclohydrolase / phosphoribosyl-ATP pyrophosphohydrolase: FDZ78_11940.
(3) Phosphoribosyl-AMP => 5-(5-Phospho-D-ribosylaminoformimino)-1-(5-phosphoribosyl)-imidazole-4-carboxamide. Phosphoribosyl-AMP + H2O <=> 5-(5-Phospho-D-ribosylaminoformimino)-1-(5-phosphoribosyl)-imidazole-4-carboxamide (R04037, EC 3.5.4.19). Catalysed by phosphoribosyl-AMP cyclohydrolase / phosphoribosyl-ATP pyrophosphohydrolase: FDZ78_11940.
(4) 5-(5-Phospho-D-ribosylaminoformimino)-1-(5-phosphoribosyl)-imidazole-4-carboxamide <=> N-(5'-Phospho-D-1'-ribulosylformimino)-5-amino-1-(5''-phospho-D-ribosyl)-4-imidazolecarboxamide (R04640, EC 5.3.1.16). Catalysed by phosphoribosylformimino-5-aminoimidazole carboxamide ribotide isomerase: hisA (FDZ78_11455).
(5) N-(5'-Phospho-D-1'-ribulosylformimino)-5-amino-1-(5''-phospho-D-ribosyl)-4-imidazolecarboxamide => D-erythro-1-(Imidazol-4-yl)glycerol 3-phosphate. N-(5'-Phospho-D-1'-ribulosylformimino)-5-amino-1-(5''-phospho-D-ribosyl)-4-imidazolecarboxamide + L-Glutamine <=> D-erythro-1-(Imidazol-4-yl)glycerol 3-phosphate + 1-(5'-Phosphoribosyl)-5-amino-4-imidazolecarboxamide + L-Glutamate (R04558, EC 4.3.2.10). Catalysed by imidazole glycerol-phosphate synthase subunit HisF: hisF (FDZ78_11945); imidazole glycerol-phosphate synthase subunit HisH: hisH (FDZ78_11460).
(6) D-erythro-1-(Imidazol-4-yl)glycerol 3-phosphate => 3-(Imidazol-4-yl)-2-oxopropyl phosphate. D-erythro-1-(Imidazol-4-yl)glycerol 3-phosphate <=> 3-(Imidazol-4-yl)-2-oxopropyl phosphate + H2O (R03457, EC 4.2.1.19). Catalysed by imidazoleglycerol-phosphate dehydratase / histidinol-phosphatase: hisB (FDZ78_11465).
(7) 3-(Imidazol-4-yl)-2-oxopropyl phosphate => L-Histidinol phosphate. L-Histidinol phosphate + 2-Oxoglutarate <=> 3-(Imidazol-4-yl)-2-oxopropyl phosphate + L-Glutamate (R03243, EC 2.6.1.9). Catalysed by histidinol-phosphate aminotransferase: hisC (FDZ78_11470).
(8) L-Histidinol phosphate => L-Histidinol. L-Histidinol phosphate + H2O <=> L-Histidinol + Orthophosphate (R03013, EC 3.1.3.15). Catalysed by imidazoleglycerol-phosphate dehydratase / histidinol-phosphatase: hisB; histidinol-phosphatase (PHP family): FDZ78_13820.
(9) L-Histidinol => L-Histidinal. L-Histidinol + NAD+ <=> L-Histidinal + NADH + H+ (R03012, EC 1.1.1.23). Catalysed by histidinol dehydrogenase: hisD (FDZ78_11475).
(10) L-Histidinal => L-Histidine. L-Histidinal + H2O + NAD+ <=> L-Histidine + NADH + H+ (R01163, EC 1.1.1.23). Catalysed by histidinol dehydrogenase: hisD.

Reaction sequence 3
(1) Glycerone phosphate <=> D-Glyceraldehyde 3-phosphate. D-Glyceraldehyde 3-phosphate <=> Glycerone phosphate (R01015, EC 5.3.1.1). Catalysed by triosephosphate isomerase (TIM): FDZ78_13885.
(2) D-Glyceraldehyde 3-phosphate <=> 3-Phospho-D-glyceroyl phosphate. D-Glyceraldehyde 3-phosphate + Orthophosphate + NAD+ <=> 3-Phospho-D-glyceroyl phosphate + NADH + H+ (R01061, EC 1.2.1.12). Catalysed by glyceraldehyde 3-phosphate dehydrogenase (phosphorylating): gap (FDZ78_10775).
(3) 3-Phospho-D-glyceroyl phosphate <=> 3-Phospho-D-glycerate. ATP + 3-Phospho-D-glycerate <=> ADP + 3-Phospho-D-glyceroyl phosphate (R01512, EC 2.7.2.3). Catalysed by phosphoglycerate kinase: FDZ78_11015.
(4) 3-Phospho-D-glycerate <=> 2-Phospho-D-glycerate. 2-Phospho-D-glycerate <=> 3-Phospho-D-glycerate (R01518, EC 5.4.2.11, 5.4.2.12). Catalysed by 2,3-bisphosphoglycerate-dependent phosphoglycerate mutase: gpmA (FDZ78_10925); 2,3-bisphosphoglycerate-independent phosphoglycerate mutase: FDZ78_07935; 2,3-bisphosphoglycerate-independent phosphoglycerate mutase: FDZ78_10145.
(5) 2-Phospho-D-glycerate <=> Phosphoenolpyruvate. 2-Phospho-D-glycerate <=> Phosphoenolpyruvate + H2O (R00658, EC 4.2.1.11). Catalysed by enolase 1/2/3: FDZ78_09740.
(6) Phosphoenolpyruvate => Pyruvate. ATP + Pyruvate <=> ADP + Phosphoenolpyruvate (R00200, EC 2.7.1.40). Catalysed by pyruvate kinase: pyk (FDZ78_08465).

Reaction sequence 4
(1) 3-Phospho-D-glycerate <=> 3-Phosphonooxypyruvate. 3-Phospho-D-glycerate + NAD+ <=> 3-Phosphonooxypyruvate + NADH + H+ (R01513, EC 1.1.1.95). Catalysed by D-3-phosphoglycerate dehydrogenase / 2-oxoglutarate reductase: FDZ78_08235.
(2) 3-Phosphonooxypyruvate <=> O-Phospho-L-serine. O-Phospho-L-serine + 2-Oxoglutarate <=> 3-Phosphonooxypyruvate + L-Glutamate (R04173, EC 2.6.1.52). Catalysed by phosphoserine aminotransferase: serC (FDZ78_08230).
(3) O-Phospho-L-serine => L-Serine. O-Phospho-L-serine + H2O <=> L-Serine + Orthophosphate (R00582, EC 3.1.3.3). Catalysed by phosphoserine phosphatase: serB (FDZ78_11085).

Reaction sequence 5
(1) L-Glutamate => L-Glutamyl 5-phosphate. ATP + L-Glutamate <=> ADP + L-Glutamyl 5-phosphate (R00239, EC 2.7.2.11). Catalysed by glutamate 5-kinase: proB (FDZ78_11360).
(2) L-Glutamyl 5-phosphate => L-Glutamate 5-semialdehyde. L-Glutamate 5-semialdehyde + Orthophosphate + NADP+ <=> L-Glutamyl 5-phosphate + NADPH + H+ (R03313, EC 1.2.1.41). Catalysed by glutamate-5-semialdehyde dehydrogenase: FDZ78_11365.
(3) L-Glutamate 5-semialdehyde => (S)-1-Pyrroline-5-carboxylate. L-Glutamate 5-semialdehyde <=> (S)-1-Pyrroline-5-carboxylate + H2O (R03314). Non-enzymatic.
(4) (S)-1-Pyrroline-5-carboxylate => L-Proline. L-Proline + NADP+ <=> (S)-1-Pyrroline-5-carboxylate + NADPH + H+ (R01251, EC 1.5.1.2). Catalysed by pyrroline-5-carboxylate reductase: FDZ78_11355.

Reaction sequence 6
(1) L-Serine => O-Acetyl-L-serine. L-Serine + Acetyl-CoA <=> O-Acetyl-L-serine + CoA (R00586, EC 2.3.1.30). Catalysed by serine O-acetyltransferase: FDZ78_04805.
(2) O-Acetyl-L-serine + Hydrogen sulfide => L-Cysteine. O-Acetyl-L-serine + Hydrogen sulfide <=> L-Cysteine + Acetate (R00897, EC 2.5.1.47). Catalysed by cysteine synthase: cysK (FDZ78_10320).

Reaction sequence 7 (genes listed for only part of it)
(1) L-Aspartate => 4-Phospho-L-aspartate. ATP + L-Aspartate <=> ADP + 4-Phospho-L-aspartate (R00480, EC 2.7.2.4). Catalysed by aspartate kinase: FDZ78_01220; bifunctional aspartokinase / homoserine dehydrogenase 1: thrA (FDZ78_10140).
(2) 4-Phospho-L-aspartate => L-Aspartate 4-semialdehyde. L-Aspartate 4-semialdehyde + Orthophosphate + NADP+ <=> 4-Phospho-L-aspartate + NADPH + H+ (R02291, EC 1.2.1.11). Catalysed by aspartate-semialdehyde dehydrogenase: FDZ78_06615.
(3) L-Aspartate 4-semialdehyde => (2S,4S)-4-Hydroxy-2,3,4,5-tetrahydrodipicolinate. Reaction R10147. No gene is listed for this step.
(4) (2S,4S)-4-Hydroxy-2,3,4,5-tetrahydrodipicolinate => 2,3,4,5-Tetrahydrodipicolinate. 2,3,4,5-Tetrahydrodipicolinate + NAD+ + H2O <=> (2S,4S)-4-Hydroxy-2,3,4,5-tetrahydrodipicolinate + NADH + H+ (R04198, EC 1.17.1.8). Catalysed by 4-hydroxy-tetrahydrodipicolinate reductase: FDZ78_06800. Alternatively: 2,3,4,5-Tetrahydrodipicolinate + NADP+ + H2O <=> (2S,4S)-4-Hydroxy-2,3,4,5-tetrahydrodipicolinate + NADPH + H+ (R04199, EC 1.17.1.8). Catalysed by 4-hydroxy-tetrahydrodipicolinate reductase: FDZ78_06800.
(5) 2,3,4,5-Tetrahydrodipicolinate => LL-2,6-Diaminoheptanedioate. LL-2,6-Diaminoheptanedioate + 2-Oxoglutarate <=> 2,3,4,5-Tetrahydrodipicolinate + L-Glutamate + H2O (R07613, EC 2.6.1.83). Catalysed by LL-diaminopimelate aminotransferase: FDZ78_11190, FDZ78_13240.
(6) LL-2,6-Diaminoheptanedioate <=> meso-2,6-Diaminoheptanedioate (R02735, EC 5.1.1.7). Catalysed by diaminopimelate epimerase: FDZ78_11185.
(7) meso-2,6-Diaminoheptanedioate => L-Lysine. meso-2,6-Diaminoheptanedioate <=> L-Lysine + CO2 (R00451, EC 4.1.1.20). Catalysed by diaminopimelate decarboxylase: lysA (FDZ78_01215).

Reaction sequence 8 (genes listed for only part of it)
(1) L-Aspartate => 4-Phospho-L-aspartate. Reaction R00480 (FDZ78_01220, thrA), as in step 1 of reaction sequence 7.
(2) 4-Phospho-L-aspartate => L-Aspartate 4-semialdehyde. Reaction R02291 (FDZ78_06615), as in step 2 of reaction sequence 7.
(3) L-Aspartate 4-semialdehyde => L-Homoserine. L-Homoserine + NAD+ <=> L-Aspartate 4-semialdehyde + NADH + H+ (R01773, EC 1.1.1.3). Catalysed by bifunctional aspartokinase / homoserine dehydrogenase 1: thrA. Alternatively: L-Homoserine + NADP+ <=> L-Aspartate 4-semialdehyde + NADPH + H+ (R01775, EC 1.1.1.3). Catalysed by bifunctional aspartokinase / homoserine dehydrogenase 1: thrA.
(4) L-Homoserine => O-Succinyl-L-homoserine. Succinyl-CoA + L-Homoserine <=> CoA + O-Succinyl-L-homoserine (R01777, EC 2.3.1.46). Catalysed by homoserine O-acetyltransferase/O-succinyltransferase: metX (FDZ78_02475).
(5) O-Succinyl-L-homoserine => L-Cystathionine. Reaction R03260. No gene is listed for this step.
(6) From the product of step 3: L-Homoserine => O-Phospho-L-homoserine. Reaction R01771. No gene is listed for this step.
(7) O-Phospho-L-homoserine => L-Cystathionine. Reaction R13363. No gene is listed for this step.
(8) L-Cystathionine => L-Homocysteine. L-Cystathionine + H2O <=> L-Homocysteine + Ammonia + Pyruvate (R01286, EC 4.4.1.13). Catalysed by cysteine-S-conjugate beta-lyase: FDZ78_09455, FDZ78_10555.
(9) L-Homocysteine => L-Methionine. 5-Methyltetrahydrofolate + L-Homocysteine <=> Tetrahydrofolate + L-Methionine (R00946, EC 2.1.1.13). Catalysed by 5-methyltetrahydrofolate--homocysteine methyltransferase: metH (FDZ78_07370).

Reaction sequence 9 (genes listed for only part of it)
(1) L-Glutamate => N-Acetyl-L-glutamate. Reaction R00259. No gene is listed for this step.
(2) N-Acetyl-L-glutamate => N-Acetyl-L-glutamate 5-phosphate. ATP + N-Acetyl-L-glutamate <=> ADP + N-Acetyl-L-glutamate 5-phosphate (R02649, EC 2.7.2.8). Catalysed by acetylglutamate kinase: argB (FDZ78_05515).
(3) N-Acetyl-L-glutamate 5-phosphate => N-Acetyl-L-glutamate 5-semialdehyde. N-Acetyl-L-glutamate 5-semialdehyde + Orthophosphate + NADP+ <=> N-Acetyl-L-glutamate 5-phosphate + NADPH + H+ (R03443, EC 1.2.1.38). Catalysed by N-acetyl-gamma-glutamyl-phosphate reductase: FDZ78_05500, FDZ78_07970.
(4) N-Acetyl-L-glutamate 5-semialdehyde => N-Acetylornithine. N-Acetylornithine + 2-Oxoglutarate <=> N-Acetyl-L-glutamate 5-semialdehyde + L-Glutamate (R02283, EC 2.6.1.11). Catalysed by acetylornithine/N-succinyldiaminopimelate aminotransferase: FDZ78_05505.
(5) N-Acetylornithine + Carbamoyl phosphate => N-Acetyl-L-citrulline. Reaction R07245. No gene is listed for this step.
(6) N-Acetyl-L-citrulline => L-Citrulline. N-Acetyl-L-citrulline + H2O <=> Acetate + L-Citrulline (R09107, EC 3.5.1.16). Catalysed by acetylornithine deacetylase: FDZ78_05520.
(7) L-Citrulline + L-Aspartate => N-(L-Arginino)succinate. ATP + L-Citrulline + L-Aspartate <=> AMP + Diphosphate + N-(L-Arginino)succinate (R01954, EC 6.3.4.5). Catalysed by argininosuccinate synthase: argG (FDZ78_05495).
(8) N-(L-Arginino)succinate => L-Arginine + Fumarate. N-(L-Arginino)succinate <=> Fumarate + L-Arginine (R01086, EC 4.3.2.1). Catalysed by argininosuccinate lyase: argH (FDZ78_05525).

Reaction sequence 10 (genes listed for only part of it)
(1) Phosphoenolpyruvate + D-Erythrose 4-phosphate => 2-Dehydro-3-deoxy-D-arabino-heptonate 7-phosphate. Reaction R01826. No gene is listed for this step.
(2) 2-Dehydro-3-deoxy-D-arabino-heptonate 7-phosphate => 3-Dehydroquinate. 2-Dehydro-3-deoxy-D-arabino-heptonate 7-phosphate <=> 3-Dehydroquinate + Orthophosphate (R03083, EC 4.2.3.4). Catalysed by 3-dehydroquinate synthase: FDZ78_02525.
(3) 3-Dehydroquinate => 3-Dehydroshikimate. 3-Dehydroquinate <=> 3-Dehydroshikimate + H2O (R03084, EC 4.2.1.10). Catalysed by 3-dehydroquinate dehydratase II: FDZ78_07115.
(4) 3-Dehydroshikimate => Shikimate. Reaction R02413. No gene is listed for this step.
(5) Shikimate => Shikimate 3-phosphate. ATP + Shikimate <=> ADP + Shikimate 3-phosphate (R02412, EC 2.7.1.71). Catalysed by shikimate kinase: FDZ78_05600.
(6) Shikimate 3-phosphate => 5-O-(1-Carboxyvinyl)-3-phosphoshikimate. Phosphoenolpyruvate + Shikimate 3-phosphate <=> Orthophosphate + 5-O-(1-Carboxyvinyl)-3-phosphoshikimate (R03460, EC 2.5.1.19). Catalysed by 3-phosphoshikimate 1-carboxyvinyltransferase: FDZ78_06970.
(7) 5-O-(1-Carboxyvinyl)-3-phosphoshikimate => Chorismate. 5-O-(1-Carboxyvinyl)-3-phosphoshikimate <=> Chorismate + Orthophosphate (R01714, EC 4.2.3.5). Catalysed by chorismate synthase: aroC (FDZ78_09825).

Reaction sequence 11 (genes listed for only part of it)
(1) D-Fructose 6-phosphate + D-Glyceraldehyde 3-phosphate <=> D-Erythrose 4-phosphate + D-Xylulose 5-phosphate (R01067, EC 2.2.1.1). Catalysed by transketolase: FDZ78_02685.
(2) D-Erythrose 4-phosphate + D-Fructose 6-phosphate <=> Sedoheptulose 7-phosphate + D-Glyceraldehyde 3-phosphate. Reaction R08575. No gene is listed for this step.
(3) Sedoheptulose 7-phosphate + D-Glyceraldehyde 3-phosphate <=> D-Ribose 5-phosphate + D-Xylulose 5-phosphate (R01641, EC 2.2.1.1). Catalysed by transketolase: FDZ78_02685.
(4) D-Xylulose 5-phosphate <=> D-Ribulose 5-phosphate. D-Ribulose 5-phosphate <=> D-Xylulose 5-phosphate (R01529, EC 5.1.3.1). Catalysed by ribulose-phosphate 3-epimerase: FDZ78_04695.
(5) D-Ribulose 5-phosphate <=> D-Ribose 5-phosphate. D-Ribose 5-phosphate <=> D-Ribulose 5-phosphate (R01056, EC 5.3.1.6). Catalysed by ribose 5-phosphate isomerase B: FDZ78_11275.

Reaction sequence 12
(1) Chorismate <=> Prephenate (R01715, EC 5.4.99.5). Catalysed by chorismate mutase: FDZ78_13235.
(2) Prephenate => 3-(4-Hydroxyphenyl)pyruvate. Prephenate + NAD+ <=> 3-(4-Hydroxyphenyl)pyruvate + CO2 + NADH + H+ (R01728, EC 1.3.1.12). Catalysed by prephenate dehydrogenase: FDZ78_13230.
(3) 3-(4-Hydroxyphenyl)pyruvate => L-Tyrosine. L-Tyrosine + 2-Oxoglutarate <=> 3-(4-Hydroxyphenyl)pyruvate + L-Glutamate (R00734, EC 2.6.1.1, 2.6.1.9). Catalysed by aspartate aminotransferase: FDZ78_05320, FDZ78_08360; histidinol-phosphate aminotransferase: hisC.

Reaction sequence 13 (genes listed for only part of it)
(1) Pyruvate => (R)-2-Methylmalate. Reaction R07399. No gene is listed for this step.
(2) (R)-2-Methylmalate => 2-Methylmaleate. (R)-2-Methylmalate <=> 2-Methylmaleate + H2O (R03896, EC 4.2.1.35). Catalysed by 3-isopropylmalate/(R)-2-methylmalate dehydratase large subunit: leuC (FDZ78_08645); 3-isopropylmalate/(R)-2-methylmalate dehydratase small subunit: leuD (FDZ78_08640).
(3) 2-Methylmaleate => D-erythro-3-Methylmalate. 2-Methylmaleate + H2O <=> D-erythro-3-Methylmalate (R03898, EC 4.2.1.35). Catalysed by 3-isopropylmalate/(R)-2-methylmalate dehydratase large subunit: leuC; 3-isopropylmalate/(R)-2-methylmalate dehydratase small subunit: leuD.
(4) D-erythro-3-Methylmalate => 2-Oxobutanoate. 2-Oxobutanoate + CO2 + NADH + H+ <=> D-erythro-3-Methylmalate + NAD+ (R00994, EC 1.1.1.85). Catalysed by 3-isopropylmalate dehydrogenase: leuB (FDZ78_08630).

Reaction sequence 14 (genes listed for only part of it)
(1) L-Methionine => S-Adenosyl-L-methionine. Orthophosphate + Diphosphate + S-Adenosyl-L-methionine <=> ATP + L-Methionine + H2O (R00177, EC 2.5.1.6). Catalysed by S-adenosylmethionine synthetase: FDZ78_09840.
(2) S-Adenosyl-L-methionine => S-Adenosyl-L-homocysteine. Reaction R10404. No gene is listed for this step.
(3) S-Adenosyl-L-homocysteine => S-Ribosyl-L-homocysteine. S-Adenosyl-L-homocysteine + H2O <=> S-Ribosyl-L-homocysteine + Adenine (R00194, EC 3.2.2.9). Catalysed by adenosylhomocysteine nucleosidase: FDZ78_02450.
(4) S-Ribosyl-L-homocysteine => L-Homocysteine. S-Ribosyl-L-homocysteine <=> (S)-4,5-Dihydroxypentane-2,3-dione + L-Homocysteine (R01291, EC 4.4.1.21). Catalysed by S-ribosylhomocysteine lyase: FDZ78_02445.
(5) L-Homocysteine => L-Cystathionine. Reaction R10305. No gene is listed for this step.
(6) L-Cystathionine => L-Cysteine. Reaction R01001. No gene is listed for this step.

Reaction sequence 15 (genes listed for only part of it)
(1) D-Ribulose 5-phosphate + Formaldehyde <=> D-arabino-Hex-3-ulose 6-phosphate. Reaction R05338. No gene is listed for this step.
(2) D-arabino-Hex-3-ulose 6-phosphate <=> D-Fructose 6-phosphate. Reaction R05339. No gene is listed for this step.
(3) D-Fructose 6-phosphate <=> D-Fructose 1,6-bisphosphate. ATP + D-Fructose 6-phosphate <=> ADP + D-Fructose 1,6-bisphosphate (R00756, EC 2.7.1.11). Catalysed by 6-phosphofructokinase 1: pfkA (FDZ78_04350).
(4) D-Fructose 1,6-bisphosphate <=> D-Glyceraldehyde 3-phosphate. D-Fructose 1,6-bisphosphate <=> Glycerone phosphate + D-Glyceraldehyde 3-phosphate (R01068, EC 4.1.2.13). Catalysed by fructose-bisphosphate aldolase, class II: FDZ78_02255.

Further reactions
  N-Succinyl-2-L-amino-6-oxoheptanedioate => N-Succinyl-LL-2,6-diaminoheptanedioate. N-Succinyl-LL-2,6-diaminoheptanedioate + 2-Oxoglutarate <=> N-Succinyl-2-L-amino-6-oxoheptanedioate + L-Glutamate (R04475, EC 2.6.1.17). Catalysed by acetylornithine/N-succinyldiaminopimelate aminotransferase: FDZ78_05505.
  L-2-Amino-6-oxoheptanedioate => meso-2,6-Diaminoheptanedioate. meso-2,6-Diaminoheptanedioate + NADP+ + H2O <=> L-2-Amino-6-oxoheptanedioate + Ammonia + NADPH + H+ (R02755, EC 1.4.1.16). Catalysed by diaminopimelate dehydrogenase: FDZ78_00785.
  L-Threonine => 2-Oxobutanoate. L-Threonine <=> 2-Oxobutanoate + Ammonia (R00996, EC 4.3.1.19). Catalysed by threonine dehydratase: FDZ78_05360.
  Indoleglycerol phosphate => L-Tryptophan. L-Serine + Indoleglycerol phosphate <=> L-Tryptophan + D-Glyceraldehyde 3-phosphate + H2O (R02722, EC 4.2.1.20). Catalysed by tryptophan synthase beta chain: FDZ78_04985.
  N-Acetylornithine => L-Ornithine. N-Acetylornithine + H2O <=> Acetate + L-Ornithine (R00669, EC 3.5.1.16). Catalysed by acetylornithine deacetylase: FDZ78_05520.
  O-Phospho-L-homoserine => L-Threonine. O-Phospho-L-homoserine + H2O <=> L-Threonine + Orthophosphate (R01466, EC 4.2.3.1). Catalysed by threonine synthase: thrC (FDZ78_10150), thrC (FDZ78_12635).
  Phenylpyruvate => L-Phenylalanine. L-Phenylalanine + 2-Oxoglutarate <=> Phenylpyruvate + L-Glutamate (R00694, EC 2.6.1.1, 2.6.1.9). Catalysed by aspartate aminotransferase: FDZ78_05320, FDZ78_08360; histidinol-phosphate aminotransferase: hisC.
  D-Ribose 5-phosphate => 5-Phospho-alpha-D-ribose 1-diphosphate. ATP + D-Ribose 5-phosphate <=> AMP + 5-Phospho-alpha-D-ribose 1-diphosphate (R01049, EC 2.7.6.1). Catalysed by ribose-phosphate pyrophosphokinase: FDZ78_04155.
  Pyruvate => Oxaloacetate. ATP + Pyruvate + HCO3- <=> ADP + Orthophosphate + Oxaloacetate (R00344, EC 6.4.1.1). Catalysed by pyruvate carboxylase subunit B: FDZ78_01415.
  3-Methyl-2-oxobutanoic acid => alpha-Isopropylmalate. alpha-Isopropylmalate + CoA <=> Acetyl-CoA + 3-Methyl-2-oxobutanoic acid + H2O (R01213, EC 2.3.3.13). Catalysed by 2-isopropylmalate synthase: FDZ78_08650.
  alpha-Isopropylmalate => (2R,3S)-3-Isopropylmalate. (2R,3S)-3-Isopropylmalate <=> alpha-Isopropylmalate (R10170, EC 4.2.1.33). Catalysed by 3-isopropylmalate/(R)-2-methylmalate dehydratase large subunit: leuC; 3-isopropylmalate/(R)-2-methylmalate dehydratase small subunit: leuD.
  (2R,3S)-3-Isopropylmalate => 4-Methyl-2-oxopentanoate. (2R,3S)-3-Isopropylmalate + NAD+ <=> 4-Methyl-2-oxopentanoate + CO2 + NADH + H+ (R10052, EC 1.1.1.85). Catalysed by 3-isopropylmalate dehydrogenase: leuB.
  L-Aspartate <=> Oxaloacetate. L-Aspartate + 2-Oxoglutarate <=> Oxaloacetate + L-Glutamate (R00355, EC 2.6.1.1). Catalysed by aspartate aminotransferase: FDZ78_05320, FDZ78_08360.
  L-Aspartate => L-Asparagine. ATP + L-Aspartate + Ammonia <=> AMP + Diphosphate + L-Asparagine (R00483, EC 6.3.1.1). Catalysed by aspartate--ammonia ligase: FDZ78_01070.
  L-Glutamate => L-Glutamine. ATP + L-Glutamate + Ammonia <=> ADP + Orthophosphate + L-Glutamine (R00253, EC 6.3.1.2). Catalysed by glutamine synthetase: FDZ78_11195, FDZ78_14180.
  L-Glutamine => L-Glutamate. 2 L-Glutamate + NADP+ <=> L-Glutamine + 2-Oxoglutarate + NADPH + H+ (R00114, EC 1.4.1.13). Catalysed by glutamate synthase (NADPH) large chain: gltB (FDZ78_11865); glutamate synthase (NADPH) small chain: FDZ78_01115, FDZ78_11860, gltA (FDZ78_13835).
  Glycine <=> L-Serine. 5,10-Methylenetetrahydrofolate + Glycine + H2O <=> Tetrahydrofolate + L-Serine (R00945, EC 2.1.2.1). Catalysed by glycine hydroxymethyltransferase: FDZ78_02220.
  L-Serine => Pyruvate. L-Serine <=> Pyruvate + Ammonia (R00220, EC 4.3.1.17, 4.3.1.19). Catalysed by L-serine dehydratase: FDZ78_07940; threonine dehydratase: FDZ78_05360.
  (S)-1-Pyrroline-5-carboxylate => L-Proline. L-Proline + NAD+ <=> (S)-1-Pyrroline-5-carboxylate + NADH + H+ (R01248, EC 1.5.1.2). Catalysed by pyrroline-5-carboxylate reductase: FDZ78_11355.
  O-Phospho-L-serine => L-Cysteine. O-Phospho-L-serine + Hydrogen sulfide <=> L-Cysteine + Orthophosphate (R07274, EC 2.5.1.47). Catalysed by cysteine synthase: cysK.
  L-Histidinol => L-Histidine. L-Histidinol + 2 NAD+ + H2O <=> L-Histidine + 2 NADH + 2 H+ (R01158, EC 1.1.1.23). Catalysed by histidinol dehydrogenase: hisD.
  L-Leucine <=> 4-Methyl-2-oxopentanoate. L-Leucine + 2-Oxoglutarate <=> 4-Methyl-2-oxopentanoate + L-Glutamate (R01090, EC 2.6.1.42). Catalysed by branched-chain amino acid aminotransferase: FDZ78_04260.

This pathway is Biosynthesis of amino acids - Duncaniella sp. B8.
KEGG pathway dun01230
Class: Pathway map

This map presents a modular architecture of the biosynthesis pathways of twenty amino acids, which may be viewed as consisting of the core part and its extensions. The core part is the KEGG module for conversion of three-carbon compounds from glyceraldehyde-3P to pyruvate, together with the pathways around serine and glycine. This KEGG module is the most conserved one in the KEGG MODULE database and is found in almost all the completely sequenced genomes. The extensions are the pathways containing the reaction modules RM001, RM033, RM032, and RM002 for biosynthesis of branched-chain amino acids (left) and basic amino acids (bottom), and the pathways for biosynthesis of histidine and aromatic amino acids (top right). It is interesting to note that the so-called essential amino acids that cannot be synthesized in human and other organisms generally appear in these extensions. Furthermore, the bottom extension of basic amino acids appears to be most divergent containing multiple pathways for lysine biosynthesis and multiple gene sets for arginine biosynthesis.

Modules complete in this genome
  Valine/isoleucine biosynthesis, pyruvate => valine / 2-oxobutanoate => isoleucine (M00019)
  Serine biosynthesis, glycerate-3P => serine (M00020)
  Cysteine biosynthesis, serine => cysteine (M00021)
  Histidine biosynthesis, PRPP => histidine (M00026)
  Glycolysis, core module involving three-carbon compounds (M00002)
  PRPP biosynthesis, ribose-5P => PRPP (M00005)
  Proline biosynthesis, glutamate => proline (M00015)
  Isoleucine biosynthesis, threonine => 2-oxobutanoate => isoleucine (M00570)
  Leucine biosynthesis, 2-oxoisovalerate => 2-oxoisocaproate (M00432)
